iEhep (maureencarey/paradigm): Glycolysis / Gluconeogenesis
Organism: an organism or community that the file does not name
8 reactions and 3 genes.
The model file names no subsystems; reactions are grouped by the subsystem or pathway that their identifiers have in BiGG, VMH, KEGG or MetaCyc, so a group may be only a fragment of its pathway.

- ATP + D-Glucose 1-phosphate + H+ → ADPglucose + Diphosphate in the cytoplasm. Glucose-1-phosphate adenylyltransferase (EC 2.7.7.27), no gene assigned.
- ADPglucose → ADP + Glycogen + H+ in the cytoplasm. Glycogen synthase (ADPGlc) (EC 2.4.1.21), no gene assigned.
- D-Glucose 1-phosphate + H2O → D-Glucose + Phosphate in the cytoplasm. Glucose-1-phosphatase (EC 3.1.3.10), no gene assigned.
- Glycerol 3-phosphate + NAD+ → Dihydroxyacetone phosphate + H+ + NADH in the cytoplasm. Sn-Glycerol-3-phosphate:NAD+ 2-oxidoreductase Glycerophospholipid metabolism EC:1.1.1.8 (EC 1.1.1.94), encoded by EHP00_1644.
- Dihydroxyacetone phosphate ⇌ Glyceraldehyde 3-phosphate in the cytoplasm. Triose-phosphate isomerase (EC 5.3.1.1), no gene assigned.
- Glyceraldehyde 3-phosphate + NAD+ + Phosphate → 3-Phospho-D-glyceroyl phosphate + H+ + NADH in the cytoplasm. Glyceraldehyde-3-phosphate dehydrogenase (EC 1.2.1.12, 1.2.1.59), no gene assigned.
- 3-Phospho-D-glyceroyl phosphate + H+ + NADPH → Glyceraldehyde 3-phosphate + NADP+ + Phosphate in the cytoplasm. Glyceraldehyde-3-phosphate dehydrogenase (NAD(P)+) (phosphorylating) (EC 1.2.1.59, 1.2.1.13), encoded by EHP00_674 or EHP00_2563.
- D-Glucose 6-phosphate ⇌ D-Fructose 6-phosphate in the cytoplasm. Glucose-6-phosphate isomerase (EC 5.3.1.9), no gene assigned.

Genes: EHP00_674, EHP00_2563, EHP00_1644